Nucleotide interconversion in Escherichia coli P0304816 4
Subsystem of AGORA2 Escherichia coli P0304816 4, a genome-scale metabolic model of Escherichia coli P0304816 4, version 2.01. It holds 77 reactions and 48 genes.

reaction | equation | compartment | EC | gene rule | PMID
2,3-Cyclic UMP 3-nucleotidohydrolase | 2,3-cyclic UMP(1-) + H2O -> 3-UMP(2-) + H+ | cytosol | 3.1.4.16 | ECP03048164_RS24920 | -
2,3-Cyclic CMP 3-nucleotidohydrolase | 2,3-Cyclic CMP + H2O -> 3-cmp + H+ | cytosol | 3.1.4.16 | ECP03048164_RS24920 | -
2,3-Cyclic AMP 3-nucleotidohydrolase | 2,3-Cyclic AMP + H2O -> 3-AMP(2-) + H+ | cytosol | 3.1.4.16 | ECP03048164_RS24920 | -
2,3-Cyclic GMP 3-nucleotidohydrolase | 2,3-Cyclic GMP + H2O -> 3-GMP + H+ | cytosol | 3.1.4.16 | ECP03048164_RS24920 | -
Adenylate Kinase | AMP + ATP <-> 2 ADP | cytosol | 2.7.4.3 | 1116180.3.842_17.peg | -
adenylate kinase (Inorganic triphosphate) | AMP + triphosphate(5-) <-> ADP + Diphosphate | cytosol | 2.7.4.3 | ECP03048164_RS04380 | -
Adentylate Kinase (GTP) | AMP + GTP <-> ADP + GDP | cytosol | 2.7.4.10, 2.7.4.4 | 1116180.3.842_17.peg | -
Adenylate Cyclase | ATP -> 3,5-cyclic AMP(1-) + Diphosphate | cytosol | 4.6.1.1 | (ECP03048164_RS22460 or ECP03048164_RS18410) or (ECP03048164_RS18410 or ECP03048164_RS22460) | -
ADPribose Diphosphatase | ADPribose + H2O -> AMP + 2 H+ + alpha-D-Ribose 5-phosphate | cytosol | 3.6.1.13 | ECP03048164_RS18305 | -
AMP nucleosidase | AMP + H2O -> Adenine + alpha-D-Ribose 5-phosphate | cytosol | 3.2.2.4 | ECP03048164_RS12540 | -
adenine deaminase | Adenine + H2O + H+ -> Hypoxanthine + Ammonium | cytosol | 3.5.4.2 | ECP03048164_RS21715 | -
hypoxanthine dehydrogenase | H2O + Hypoxanthine + NAD+ -> H+ + NADH + Xanthine | cytosol | 1.17.1.4 | ECP03048164_RS03370 or ECP03048164_RS17355 or ECP03048164_RS17360 or ECP03048164_RS17365 | -
Purine-Nucleoside Phosphorylase (Xanthosine) | phosphate + xanthosine <-> alpha-D-Ribose 1-phosphate + Xanthine | cytosol | 2.4.2.-, 2.4.2.1 | ECP03048164_RS26425 or ECP03048164_RS14975 | -
Purine-Nucleoside Phosphorylase (Adenosine) | Adenosine + phosphate <-> Adenine + alpha-D-Ribose 1-phosphate | cytosol | 2.4.2.1 | ECP03048164_RS26425 or ECP03048164_RS14975 | -
Ap4A hydrolase | P(1),P(4)-bis(5-adenosyl) tetraphosphate(4-) + H2O -> 2 ADP + 2 H+ | cytosol | 3.6.1.41 | ECP03048164_RS02090 | -
3, 5-Bisphosphate Nucleotidase | H2O + adenosine 3,5-bismonophosphate(4-) -> AMP + phosphate | cytosol | 3.1.3.7, 3.1.3.97 | ECP03048164_RS24925 | -
ATPcytidine 5-Phosphotransferase | ATP + Cytidine -> ADP + CMP + H+ | cytosol | 2.7.1.213, 2.7.1.48 | ECP03048164_RS12970 | -
cytidine kinase (GTP) | Cytidine + GTP -> CMP + GDP + H+ | cytosol | 2.7.1.213, 2.7.1.48 | ECP03048164_RS12970 | -
Cytidylate Kinase (CMP) | ATP + CMP <-> ADP + CDP | cytosol | 2.7.4.14, 2.7.4.25 | ECP03048164_RS06580 | -
adenylate kinase (CTP) | AMP + CTP <-> ADP + CDP | cytosol | - | 1116180.3.842_17.peg | -
Nucleoside-Diphosphate Kinase (ATP:CDP) | ATP + CDP <-> ADP + CTP | cytosol | 2.7.4.6 | ECP03048164_RS15530 | -
dCTP deaminase | CTP + H2O + H+ -> Ammonium + UTP | cytosol | 3.5.4.13 | ECP03048164_RS12965 | -
CTP Synthase (NH3) | ATP + Ammonium + UTP -> ADP + CTP + 2 H+ + phosphate | cytosol | 6.3.4.2 | ECP03048164_RS16740 | -
ribonucleoside-triphosphate reductase (CTP) | CTP + Reduced thioredoxin -> dCTP + H2O + Oxidized thioredoxin | cytosol | 1.17.4.2 | ECP03048164_RS25035 | -
adenylate kinase (dCTP) | AMP + dCTP <-> ADP + dCDP | cytosol | - | 1116180.3.842_17.peg | -
Cytidylate Kinase (dCMP) | ATP + dCMP <-> ADP + dCDP | cytosol | 2.7.4.13, 2.7.4.14, 2.7.4.25 | ECP03048164_RS06580 | -
Nucleoside-Diphosphate Kinase (ATP:dCDP) | ATP + dCDP <-> ADP + dCTP | cytosol | 2.7.4.6 | ECP03048164_RS15530 | -
dCTP deaminase | dCTP + H2O + H+ -> dUTP + Ammonium | cytosol | 3.5.4.13 | ECP03048164_RS12965 | -
adenylate kinase (dUTP) | AMP + dUTP <-> ADP + dUDP | cytosol | - | 1116180.3.842_17.peg | -
Nucleoside-Diphosphate Kinase (ATP:dUDP) | ATP + dUDP <-> ADP + dUTP | cytosol | 2.7.4.6 | ECP03048164_RS15530 | -
UTPcytidine 5-phosphotransferase | Cytidine + UTP -> CMP + H+ + UDP | cytosol | 2.7.1.48 | ECP03048164_RS12970 | -
Nucleoside-Diphosphate Kinase (ATP:UDP) | ATP + UDP <-> ADP + UTP | cytosol | 2.7.4.6 | 1116180.3.3009_16.peg | -
ribonucleoside-triphosphate reductase (UTP) | Reduced thioredoxin + UTP -> dUTP + H2O + Oxidized thioredoxin | cytosol | 1.17.4.2 | ECP03048164_RS25035 | -
Uridine triphosphate:AMP phosphotransferase | AMP + UTP <-> ADP + UDP | cytosol | 2.7.4.10 | 1116180.3.842_17.peg | -
Ribonucleoside-Diphosphate Reductase (CDP) | CDP + Reduced thioredoxin -> dCDP + H2O + Oxidized thioredoxin | cytosol | 1.17.4.1 | ECP03048164_RS13815 or (ECP03048164_RS16175 and ECP03048164_RS16180 and ECP03048164_RS16185) or ECP03048164_RS13810 | -
Deoxyguanylate Kinase (dGMP:ATP) | ATP + dGMP <-> ADP + dGDP | cytosol | 2.7.4.12, 2.7.4.13, 2.7.4.8 | ECP03048164_RS21610 or ECP03048164_RS24250 | -
adenylate kinase (dGTP) | AMP + dGTP <-> ADP + dGDP | cytosol | - | 1116180.3.842_17.peg | -
Nucleoside-Diphosphate Kinase (ATP:dGDP) | ATP + dGDP <-> ADP + dGTP | cytosol | 2.7.4.6 | ECP03048164_RS15530 | -
Deoxyuridine Kinase (ATP:Deoxyuridine) | ATP + Deoxyuridine -> ADP + dUMP + H+ | cytosol | 2.7.1.145, 2.7.1.21 | ECP03048164_RS09055 | -
Thymidylate Synthase | dUMP + 5,10-Methylenetetrahydrofolate -> 7,8-Dihydrofolate + dTMP | cytosol | 2.1.1.45 | 1116180.3.3304_20.peg | -
DTMP Kinase | ATP + dTMP -> ADP + dTDP | cytosol | 2.7.4.12, 2.7.4.13, 2.7.4.9 | ECP03048164_RS07925 | -
adenylate kinase (dTTP) | AMP + dTTP <-> ADP + dTDP | cytosol | - | 1116180.3.842_17.peg | -
Nucleoside-Diphosphate Kinase (ATP:dTDP) | ATP + dTDP <-> ADP + dTTP | cytosol | 2.7.4.6 | ECP03048164_RS15530 | -
Deoxyuridine Phosphorylase | Deoxyuridine + phosphate <-> 2-Deoxy-D-ribose 1-phosphate + uracil | cytosol | 2.4.2.1, 2.4.2.2, 2.4.2.3, 2.4.2.4 | ECP03048164_RS26425 | -
guanosine-5-triphosphate,3-diphosphate diphosphatase | Guanosine 3-diphosphate 5-triphosphate + H2O -> H+ + phosphate + Guanosine 3,5-bis(diphosphate) | cytosol | 3.6.1.40 | ECP03048164_RS22315 | -
guanosine-3,5-bis(diphosphate) 3-diphosphatase | H2O + Guanosine 3,5-bis(diphosphate) -> GDP + Diphosphate | cytosol | 3.1.7.2 | ECP03048164_RS16760 or ECP03048164_RS21620 | -
Inosine hydrolase | H2O + Inosine -> Hypoxanthine + D-ribose | cytosol | 3.2.2.8 | ECP03048164_RS13455 or ECP03048164_RS26670 | -
Nucleoside-Diphosphate Kinase (ATP:GDP) | ATP + GDP <-> ADP + GTP | cytosol | 2.7.4.6 | ECP03048164_RS15530 | -
5-Nucleotidase (dAMP) | dAMP(2-) + H2O -> 2-deoxyadenosine + phosphate | cytosol | 3.1.3.5, 3.1.3.89 | ECP03048164_RS04410 | -
Deoxyadenosine Deaminase | 2-deoxyadenosine + H2O + H+ -> Deoxyinosine + Ammonium | cytosol | 3.5.4.4 | ECP03048164_RS11450 | -
5-Nucleotidase (AMP) | AMP + H2O -> Adenosine + phosphate | cytosol | 3.1.3.5 | ECP03048164_RS04410 | -
5-Nucleotidase (dGMP) | dGMP + H2O -> Deoxyguanosine + phosphate | cytosol | 3.1.3.5, 3.1.3.89 | ECP03048164_RS04410 | -
Ribonucleoside-Diphosphate Reductase (ADP) | ADP + Reduced thioredoxin -> dADP + H2O + Oxidized thioredoxin | cytosol | 1.17.4.1 | ECP03048164_RS13815 or (ECP03048164_RS16180 and ECP03048164_RS16175 and ECP03048164_RS16185) or ECP03048164_RS13810 | -
adenylate kinase (dATP) | AMP + dATP <-> ADP + dADP | cytosol | - | 1116180.3.842_17.peg | -
guanylate kinase (GMPdATP) | dATP + GMP <-> dADP + GDP | cytosol | 2.7.4.8 | ECP03048164_RS24250 or ECP03048164_RS21610 | -
Nucleoside-Diphosphate Kinase (ATP:dADP) | ATP + dADP <-> ADP + dATP | cytosol | 2.7.4.6 | ECP03048164_RS15530 | -
ATP:AMP Phosphotransferase Ec:2.7.4.11 | ATP + dAMP(2-) <-> ADP + dADP | cytosol | 2.7.4.11 | ECP03048164_RS04380 | -
Ribonucleoside-Diphosphate Reductase (GDP) | GDP + Reduced thioredoxin -> dGDP + H2O + Oxidized thioredoxin | cytosol | 1.17.4.1 | ECP03048164_RS13815 or (ECP03048164_RS16175 and ECP03048164_RS16180 and ECP03048164_RS16185) or ECP03048164_RS13810 | -
Ribonucleoside-Diphosphate Reductase (UDP) | Reduced thioredoxin + UDP -> dUDP + H2O + Oxidized thioredoxin | cytosol | 1.17.4.1 | ECP03048164_RS13815 or (ECP03048164_RS16180 and ECP03048164_RS16175 and ECP03048164_RS16185) or ECP03048164_RS13810 | -
ribonucleoside-triphosphate reductase (ATP) | ATP + Reduced thioredoxin -> dATP + H2O + Oxidized thioredoxin | cytosol | 1.17.4.2 | ECP03048164_RS25035 | -
ribonucleoside-triphosphate reductase (GTP) | GTP + Reduced thioredoxin -> dGTP + H2O + Oxidized thioredoxin | cytosol | 1.17.4.2 | ECP03048164_RS25035 | -
Sulfate Adenylyltransferase | ATP + H+ + sulfate -> 5-adenylyl sulfate(2-) + Diphosphate | cytosol | 2.7.7.4 | 1116180.3.3217_9.peg or 1116180.3.3218_10.peg | -
Adenylyl-Sulfate Kinase | 5-adenylyl sulfate(2-) + ATP -> ADP + H+ + Phosphoadenosine phosphosulfate | cytosol | 2.7.1.25 | 1116180.3.3216.peg | -
Thymidine Kinase (ATP:Thymidine) | ATP + Thymidine -> ADP + dTMP + H+ | cytosol | 2.7.1.145, 2.7.1.21 | ECP03048164_RS09055 | -
UMP Kinase | ATP + UMP <-> ADP + UDP | cytosol | 2.7.4.14, 2.7.4.22, 2.7.4.4 | - | -
Adenylosuccinate Synthase | L-aspartate + GTP + IMP -> N6-(1,2-Dicarboxyethyl)-AMP + GDP + 2 H+ + phosphate | cytosol | 6.3.4.4 | 1116180.3.4821.peg | -
ITPcytidine 5-phosphotransferase | Cytidine + ITP(3-) -> CMP + H+ + IDP(3-) | cytosol | 2.7.4.14 | ECP03048164_RS06580 | -
Nucleoside-Diphosphate Kinase (ATP:IDP) | ATP + IDP(3-) <-> ADP + ITP(3-) | cytosol | 2.7.4.6 | ECP03048164_RS15530 | -
Guanylate Kinase (GMP:ATP) | ATP + GMP <-> ADP + GDP | cytosol | 2.7.4.8 | ECP03048164_RS24250 or ECP03048164_RS21610 | -
GMP Reductase | GMP + 2 H+ + NADPH -> IMP + NADP+ + Ammonium | cytosol | 1.7.1.7 | 1116180.3.423.peg | -
IMP Dehydrogenase | H2O + IMP + NAD+ -> H+ + NADH + Xanthosine 5-phosphate | cytosol | 1.1.1.205 | 1116180.3.2998_19.peg | -
GMP Synthase | ATP + L-glutamine + H2O + Xanthosine 5-phosphate -> AMP + L-glutamate + GMP + 2 H+ + Diphosphate | cytosol | 6.3.5.2 | 1116180.3.2999_17.peg | -
5-Nucleotidase (GMP) | GMP + H2O -> Guanosine + phosphate | cytosol | 3.1.3.5 | ECP03048164_RS04410 | -
Guanosine ribohydrolase | Guanosine + H2O -> Guanine + D-ribose | cytosol | 3.2.2.1 | ECP03048164_RS13455 or ECP03048164_RS26670 | -
guanosine kinase | ATP + Guanosine -> ADP + GMP + H+ | cytosol | 2.7.1.73 | ECP03048164_RS04395 | -
5-Nucleotidase (XMP) | H2O + Xanthosine 5-phosphate -> phosphate + xanthosine | cytosol | 3.1.3.5 | ECP03048164_RS04410 | -
Xanthosine hydrolase | H2O + xanthosine -> D-ribose + Xanthine | cytosol | 3.2.2.8 | ECP03048164_RS13455 or ECP03048164_RS26670 | -